Microbial metabolism in diverse environments - Pseudozyma flocculosa (part 2 of 2)
KEGG pathway pfp01120
Organism: Pseudozyma flocculosa (Eukaryotes > Fungi > Basidiomycetes > Ustilaginomycetes)
Genes are placed on KEGG's reference pathway by orthology. The organism may not use every step.

## Further reactions
- Succinate semialdehyde <=> Succinate. Succinate semialdehyde + NAD+ + H2O <=> Succinate + NADH + H+ (R00713, EC 1.2.1.16). Catalysed by succinate-semialdehyde dehydrogenase / glutarate-semialdehyde dehydrogenase: PFL1_05237.
- Succinate semialdehyde <=> Succinate. Succinate semialdehyde + NADP+ + H2O <=> Succinate + NADPH + H+ (R00714, EC 1.2.1.16, 1.2.1.79). Catalysed by succinate-semialdehyde dehydrogenase / glutarate-semialdehyde dehydrogenase: PFL1_05237.
- (S)-3-Hydroxybutanoyl-CoA <=> Acetoacetyl-CoA. (S)-3-Hydroxybutanoyl-CoA + NADP+ <=> Acetoacetyl-CoA + NADPH + H+ (R01976, EC 1.1.1.157). Catalysed by 3-hydroxybutyryl-CoA dehydrogenase: PFL1_06344.
- L-Glutamate <=> L-Glutamine. 2 L-Glutamate + NAD+ <=> L-Glutamine + 2-Oxoglutarate + NADH + H+ (R00093, EC 1.4.1.14). Catalysed by glutamate synthase (NADH): PFL1_06431.
- L-Glutamate <=> 2-Oxoglutarate. L-Glutamate + NAD+ + H2O <=> 2-Oxoglutarate + Ammonia + NADH + H+ (R00243, EC 1.4.1.2). Catalysed by glutamate dehydrogenase: PFL1_06253.
- 2-Oxoglutarate <=> Succinyl-CoA. 2-Oxoglutarate + CoA + NAD+ <=> Succinyl-CoA + CO2 + NADH + H+ (R08549, EC 1.2.1.105). Catalysed by 2-oxoglutarate dehydrogenase E1 component: PFL1_05771; dihydrolipoyl dehydrogenase: PFL1_01705; 2-oxoglutarate dehydrogenase E2 component (dihydrolipoamide succinyltransferase): PFL1_05902.
- L-Glutamate <=> 4-Aminobutanoate. L-Glutamate <=> 4-Aminobutanoate + CO2 (R00261, EC 4.1.1.15). Catalysed by glutamate decarboxylase: PFL1_02083, PFL1_06520.
- 4-Aminobutanoate <=> Succinate semialdehyde. 4-Aminobutanoate + 2-Oxoglutarate <=> Succinate semialdehyde + L-Glutamate (R01648, EC 2.6.1.19). Catalysed by 4-aminobutyrate aminotransferase: PFL1_00916; 4-aminobutyrate aminotransferase / (S)-3-amino-2-methylpropionate transaminase: PFL1_02399.
- L-Glutamate <=> L-Glutamyl-tRNA(Glu). tRNA(Glu) + L-Glutamate + ATP <=> L-Glutamyl-tRNA(Glu) + Diphosphate + AMP (R05578, EC 6.1.1.17). Catalysed by glutamyl-tRNA synthetase: PFL1_01574, PFL1_04324.
- 5-Aminolevulinate <=> Porphobilinogen. 2 5-Aminolevulinate <=> Porphobilinogen + 2 H2O (R00036, EC 4.2.1.24). Catalysed by porphobilinogen synthase: PFL1_03680.
- Porphobilinogen <=> Hydroxymethylbilane. 4 Porphobilinogen + H2O <=> Hydroxymethylbilane + 4 Ammonia (R00084, EC 2.5.1.61). Catalysed by hydroxymethylbilane synthase: PFL1_02375.
- Precorrin 2 <=> Sirohydrochlorin. Precorrin 2 + NAD+ <=> Sirohydrochlorin + NADH + H+ (R03947, EC 1.3.1.76). Catalysed by precorrin-2 dehydrogenase / sirohydrochlorin ferrochelatase: PFL1_06158.
- Isocitrate <=> Glyoxylate. Isocitrate <=> Succinate + Glyoxylate (R00479, EC 4.1.3.1). Catalysed by isocitrate/methylisocitrate lyase: PFL1_03310, PFL1_06093.
- Isocitrate <=> 2-Oxoglutarate. Isocitrate + NAD+ <=> 2-Oxoglutarate + CO2 + NADH + H+ (R00709, EC 1.1.1.41). Catalysed by isocitrate dehydrogenase (NAD+): PFL1_04228, PFL1_04229.
- 3-Phospho-D-glycerate <=> 3-Phosphonooxypyruvate. 3-Phospho-D-glycerate + NAD+ <=> 3-Phosphonooxypyruvate + NADH + H+ (R01513, EC 1.1.1.95). Catalysed by D-3-phosphoglycerate dehydrogenase / 2-oxoglutarate reductase: PFL1_02311.
- D-Fructose 6-phosphate <=> D-Erythrose 4-phosphate. D-Fructose 6-phosphate + Orthophosphate <=> Acetyl phosphate + D-Erythrose 4-phosphate + H2O (R00761, EC 4.1.2.22). Catalysed by xylulose-5-phosphate/fructose-6-phosphate phosphoketolase: PFL1_02226.
- D-Ribose 5-phosphate <=> 5-Phospho-alpha-D-ribose 1-diphosphate. ATP + D-Ribose 5-phosphate <=> AMP + 5-Phospho-alpha-D-ribose 1-diphosphate (R01049, EC 2.7.6.1). Catalysed by ribose-phosphate pyrophosphokinase: PFL1_02040, PFL1_05476.
- L-Pipecolate <=> (S)-2,3,4,5-Tetrahydropyridine-2-carboxylate. L-Pipecolate + Oxygen <=> (S)-2,3,4,5-Tetrahydropyridine-2-carboxylate + Hydrogen peroxide (R02204, EC 1.5.3.7). Catalysed by sarcosine oxidase / L-pipecolate oxidase: PFL1_00690, PFL1_03999.
- L-2-Aminoadipate 6-semialdehyde <=> L-2-Aminoadipate. L-2-Aminoadipate 6-semialdehyde + NAD+ + H2O <=> L-2-Aminoadipate + NADH + H+ (R03102, EC 1.2.1.31). Catalysed by aldehyde dehydrogenase family 7 member A1: PFL1_05085.
- L-2-Aminoadipate 6-semialdehyde <=> L-2-Aminoadipate. L-2-Aminoadipate 6-semialdehyde + NADP+ + H2O <=> L-2-Aminoadipate + NADPH + H+ (R03103, EC 1.2.1.31). Catalysed by aldehyde dehydrogenase family 7 member A1: PFL1_05085.
- Hydrogen sulfide + O-Acetyl-L-serine <=> Acetate + L-Cysteine. O-Acetyl-L-serine + Hydrogen sulfide <=> L-Cysteine + Acetate (R00897, EC 2.5.1.47). Catalysed by cysteine synthase: PFL1_03002, PFL1_04413; O-acetylhomoserine/O-acetylserine sulfhydrylase: PFL1_05221.
- L-Serine <=> 5,10-Methylenetetrahydromethanopterin. L-Serine + 5,6,7,8-Tetrahydromethanopterin <=> 5,10-Methylenetetrahydromethanopterin + Glycine + H2O (R09099, EC 2.1.2.1). Catalysed by glycine hydroxymethyltransferase: PFL1_01040.
- 2-Phospho-D-glycerate <=> 3-Phospho-D-glycerate (R01518, EC 5.4.2.11). Catalysed by 2,3-bisphosphoglycerate-dependent phosphoglycerate mutase: PFL1_05347.
- alpha-D-Glucose 6-phosphate <=> beta-D-Fructose 6-phosphate (R02740, EC 5.3.1.9). Catalysed by glucose-6-phosphate isomerase: PFL1_00948.
- Phenylacetic acid <=> 2-Hydroxyphenylacetate. Phenylacetic acid + [Reduced NADPH---hemoprotein reductase] + Oxygen <=> 2-Hydroxyphenylacetate + [Oxidized NADPH---hemoprotein reductase] + H2O (R05487, EC 1.14.14.54). Catalysed by phenylacetate 2-hydroxylase: PFL1_00039.
- Homogentisate <=> 4-Maleylacetoacetate. Homogentisate + Oxygen <=> 4-Maleylacetoacetate (R02519, EC 1.13.11.5). Catalysed by homogentisate 1,2-dioxygenase: PFL1_00038.
- 3-Fumarylpyruvate <=> Fumarate + Pyruvate. 3-Fumarylpyruvate + H2O <=> Fumarate + Pyruvate (R01085, EC 3.7.1.5). Catalysed by acylpyruvate hydrolase: PFL1_04896.
- Benzoate <=> 4-Hydroxybenzoate. Benzoate + [Reduced NADPH---hemoprotein reductase] + Oxygen <=> 4-Hydroxybenzoate + [Oxidized NADPH---hemoprotein reductase] + H2O (R01295, EC 1.14.14.92). Catalysed by benzoate 4-monooxygenase: PFL1_00403.
- Formate <=> CO2. Formate + NAD+ <=> H+ + CO2 + NADH (R00519, EC 1.17.1.9). Catalysed by formate dehydrogenase: PFL1_03104.
- S-(Hydroxymethyl)glutathione <=> S-Formylglutathione. S-(Hydroxymethyl)glutathione + NAD+ <=> S-Formylglutathione + NADH + H+ (R06983, EC 1.1.1.284). Catalysed by S-(hydroxymethyl)glutathione dehydrogenase / alcohol dehydrogenase: PFL1_06741.
- S-Formylglutathione <=> Formate. S-Formylglutathione + H2O <=> Formate + Glutathione (R00527, EC 3.1.2.12). Catalysed by S-formylglutathione hydrolase: PFL1_05749.
- 5-Methyltetrahydrofolate <=> 5,10-Methylenetetrahydrofolate. 5-Methyltetrahydrofolate + NADP+ <=> 5,10-Methylenetetrahydrofolate + NADPH + H+ (R01224, EC 1.5.1.53). Catalysed by methylenetetrahydrofolate reductase (NADPH): PFL1_01460, PFL1_02036.
- Salicylate <=> Catechol. Salicylate + Oxygen + NADH + H+ <=> Catechol + CO2 + NAD+ + H2O (R00818, EC 1.14.13.1). Catalysed by salicylate hydroxylase: PFL1_03158.
- D-Gluconic acid <=> 6-Phospho-D-gluconate. ATP + D-Gluconic acid <=> ADP + 6-Phospho-D-gluconate (R01737, EC 2.7.1.12). Catalysed by gluconokinase: PFL1_00848.
- 2-Dehydro-3-deoxy-D-gluconate <=> (4S)-4,6-Dihydroxy-2,5-dioxohexanoate. 2-Dehydro-3-deoxy-D-gluconate + NAD+ <=> (4S)-4,6-Dihydroxy-2,5-dioxohexanoate + NADH + H+ (R01542, EC 1.1.1.127). Catalysed by 2-dehydro-3-deoxy-D-gluconate 5-dehydrogenase: PFL1_02719.
- Xanthine <=> Urate. Xanthine + NAD+ + H2O <=> Urate + NADH + H+ (R02103, EC 1.17.1.4). Catalysed by xanthine dehydrogenase/oxidase: PFL1_06549.
- Urate <=> 5-Hydroxyisourate. Urate + Oxygen + H2O <=> 5-Hydroxyisourate + Hydrogen peroxide (R02106, EC 1.7.3.3). Catalysed by urate oxidase: PFL1_00057.
- 5-Hydroxyisourate <=> 5-Hydroxy-2-oxo-4-ureido-2,5-dihydro-1H-imidazole-5-carboxylate. 5-Hydroxyisourate + H2O <=> 5-Hydroxy-2-oxo-4-ureido-2,5-dihydro-1H-imidazole-5-carboxylate (R06601, EC 3.5.2.17). Catalysed by 5-hydroxyisourate hydrolase: PFL1_02321.
- Allantoate <=> (S)-Ureidoglycolate + Urea. Allantoate + H2O <=> (S)-Ureidoglycolate + Urea (R02422, EC 3.5.3.4). Catalysed by allantoicase: PFL1_01763.
- Urea <=> HCO3- + Ammonia. Urea + 2 H2O <=> HCO3- + 2 Ammonia (R13420, EC 3.5.1.5). Catalysed by urease: PFL1_02059.
- Ammonia <=> L-Glutamine. ATP + L-Glutamate + Ammonia <=> ADP + Orthophosphate + L-Glutamine (R00253, EC 6.3.1.2). Catalysed by glutamine synthetase: PFL1_00680, PFL1_02251.
- 1,3,7-Trimethyluric acid <=> 3,6,8-Trimethylallantoin. 1,3,7-Trimethyluric acid + Oxygen + 2 H2O <=> 3,6,8-Trimethylallantoin + CO2 + Hydrogen peroxide (R07981, EC 1.7.3.3). Catalysed by urate oxidase: PFL1_00057.
- Acrylic acid <=> Acrylamide. Acrylic acid + Ammonia <=> Acrylamide + H2O (R05551, EC 3.5.1.4). Catalysed by amidase: PFL1_02087, PFL1_02227, PFL1_05345, PFL1_05673.
- Sulfate <=> Adenylyl sulfate. ADP + Sulfate <=> Orthophosphate + Adenylyl sulfate (R00530, EC 2.7.7.5). Catalysed by sulfate adenylyltransferase (ADP) / ATP adenylyltransferase: PFL1_05553; sulfate adenylyltransferase (ADP) / adenylylsulfatase: PFL1_01267.
- 3'-Phosphoadenylyl sulfate <=> Adenylyl sulfate. 3'-Phosphoadenylyl sulfate + H2O <=> Adenylyl sulfate + Orthophosphate (R00508, EC 3.1.3.7). Catalysed by 3'(2'), 5'-bisphosphate nucleotidase: PFL1_03613.
- Sulfite <=> Sulfate. Sulfite + Oxygen + H2O <=> Sulfate + Hydrogen peroxide (R00533, EC 1.8.3.1). Catalysed by sulfite oxidase: PFL1_01743.
- O-Succinyl-L-homoserine + Hydrogen sulfide <=> L-Homocysteine + Succinate (R01288, EC 2.5.1.48). Catalysed by cystathionine gamma-synthase: PFL1_00893, PFL1_03865.
- Hydrogen sulfide <=> S-Sulfanylglutathione. Hydrogen sulfide + Glutathione + Quinone <=> S-Sulfanylglutathione + Hydroquinone (R11929, EC 1.8.5.8). Catalysed by eukaryotic sulfide quinone oxidoreductase: PFL1_02837.
- Thiosulfate <=> Sulfite. Thiosulfate + Cyanide ion <=> Sulfite + Thiocyanate (R01931, EC 2.8.1.1). Catalysed by thiosulfate/3-mercaptopyruvate sulfurtransferase: PFL1_00196.
- D-Glucose 1-phosphate <=> UDP-glucose. UTP + D-Glucose 1-phosphate <=> Diphosphate + UDP-glucose (R00289, EC 2.7.7.9). Catalysed by UTP--glucose-1-phosphate uridylyltransferase: PFL1_06892.
- UDP-glucose <=> UDP-glucuronate. UDP-glucose + H2O + 2 NAD+ <=> UDP-glucuronate + 2 NADH + 2 H+ (R00286, EC 1.1.1.22). Catalysed by UDPglucose 6-dehydrogenase: PFL1_00344.
- Ethanol <=> Acetaldehyde. Ethanol + NADP+ <=> Acetaldehyde + NADPH + H+ (R00746, EC 1.1.1.2). Catalysed by alcohol dehydrogenase (NADP+): PFL1_00197, PFL1_06127.
- Ethanol <=> Acetaldehyde. Ethanol + NAD+ <=> Acetaldehyde + NADH + H+ (R00754, EC 1.1.1.1). Catalysed by S-(hydroxymethyl)glutathione dehydrogenase / alcohol dehydrogenase: PFL1_06741; alcohol dehydrogenase, propanol-preferring: PFL1_03900, PFL1_06404.
- D-Fructose 1-phosphate <=> Glycerone phosphate. D-Fructose 1-phosphate <=> Glycerone phosphate + D-Glyceraldehyde (R02568, EC 4.1.2.13). Catalysed by fructose-bisphosphate aldolase, class II: PFL1_00055, PFL1_04466.
- alpha-D-Glucose <=> beta-D-Glucose (R01602, EC 5.1.3.3). Catalysed by aldose 1-epimerase: PFL1_01577, PFL1_03958.
- beta-D-Glucose <=> beta-D-Glucose 6-phosphate. ATP + beta-D-Glucose <=> ADP + beta-D-Glucose 6-phosphate (R01600, EC 2.7.1.1). Catalysed by hexokinase: PFL1_02896, PFL1_04741.
- alpha-D-Glucose <=> alpha-D-Glucose 6-phosphate. ATP + alpha-D-Glucose <=> ADP + alpha-D-Glucose 6-phosphate (R01786, EC 2.7.1.1). Catalysed by hexokinase: PFL1_02896, PFL1_04741.
- D-Glucose 1-phosphate <=> alpha-D-Glucose 6-phosphate (R00959, EC 5.4.2.2). Catalysed by phosphoglucomutase: PFL1_06217.
- myo-Inositol <=> 2,4,6/3,5-Pentahydroxycyclohexanone. myo-Inositol + NAD+ <=> 2,4,6/3,5-Pentahydroxycyclohexanone + NADH + H+ (R01183, EC 1.1.1.18). Catalysed by myo-inositol 2-dehydrogenase / D-chiro-inositol 1-dehydrogenase: PFL1_02469.
- Pyridoxine <=> Pyridoxal. Pyridoxine + NADP+ <=> Pyridoxal + NADPH + H+ (R01708, EC 1.1.1.65). Catalysed by pyridoxine 4-dehydrogenase: PFL1_05534.
- L-Homoserine <=> O-Phospho-L-homoserine. ATP + L-Homoserine <=> ADP + O-Phospho-L-homoserine (R01771, EC 2.7.1.39). Catalysed by homoserine kinase: PFL1_01355.
- O-Phospho-L-homoserine <=> L-Threonine. O-Phospho-L-homoserine + H2O <=> L-Threonine + Orthophosphate (R01466, EC 4.2.3.1). Catalysed by threonine synthase: PFL1_04814.
- L-Threonine <=> Glycine. L-Threonine <=> Glycine + Acetaldehyde (R00751, EC 4.1.2.48). Catalysed by threonine aldolase: PFL1_04386.
- L-Homoserine <=> L-Aspartate 4-semialdehyde. L-Homoserine + NAD+ <=> L-Aspartate 4-semialdehyde + NADH + H+ (R01773, EC 1.1.1.3). Catalysed by homoserine dehydrogenase: PFL1_03559.
- L-Homoserine <=> L-Aspartate 4-semialdehyde. L-Homoserine + NADP+ <=> L-Aspartate 4-semialdehyde + NADPH + H+ (R01775, EC 1.1.1.3). Catalysed by homoserine dehydrogenase: PFL1_03559.
- L-Homoserine <=> O-Succinyl-L-homoserine. Succinyl-CoA + L-Homoserine <=> CoA + O-Succinyl-L-homoserine (R01777, EC 2.3.1.46). Catalysed by homoserine O-acetyltransferase/O-succinyltransferase: PFL1_02264.
- Pectate <=> Digalacturonate. Pectate + H2O <=> Digalacturonate + Pectate (R02360, EC 3.2.1.15). Catalysed by polygalacturonase: PFL1_00691, PFL1_03318, PFL1_03655.
- Pectate <=> 4-(4-Deoxy-alpha-D-gluc-4-enuronosyl)-D-galacturonate. Pectate <=> 4-(4-Deoxy-alpha-D-gluc-4-enuronosyl)-D-galacturonate + Pectate (R02361, EC 4.2.2.2). Catalysed by pectate lyase: PFL1_05933.
- L-Rhamnofuranose <=> L-Rhamnono-1,4-lactone. L-Rhamnofuranose + NAD+ <=> L-Rhamnono-1,4-lactone + NADH + H+ (R03942, EC 1.1.1.173). Catalysed by L-rhamnose 1-dehydrogenase: PFL1_03743.
- 6-Hydroxyhexanoic acid <=> Adipate semialdehyde. 6-Hydroxyhexanoic acid + NADP+ <=> Adipate semialdehyde + NADPH + H+ (R05231, EC 1.1.1.2). Catalysed by alcohol dehydrogenase (NADP+): PFL1_00197, PFL1_06127.
- D-Allose 6-phosphate <=> D-Allulose 6-phosphate (R09030, EC 5.3.1.6). Catalysed by ribose 5-phosphate isomerase B: PFL1_02942.
- 3-Hydroxy-3-(4-methylpent-3-en-1-yl)glutaryl-CoA <=> 7-Methyl-3-oxo-6-octenoyl-CoA. 3-Hydroxy-3-(4-methylpent-3-en-1-yl)glutaryl-CoA <=> 7-Methyl-3-oxo-6-octenoyl-CoA + Acetate (R08090, EC 4.1.3.4). Catalysed by hydroxymethylglutaryl-CoA lyase: PFL1_05769.
- 3-Hydroxy-5-methylhex-4-enoyl-CoA <=> 5-Methyl-3-oxo-4-hexenoyl-CoA. 3-Hydroxy-5-methylhex-4-enoyl-CoA + NAD+ <=> 5-Methyl-3-oxo-4-hexenoyl-CoA + NADH + H+ (R08094, EC 1.1.1.35). Catalysed by 3-hydroxyacyl-CoA dehydrogenase: PFL1_02306.
- O-Phospho-L-serine <=> 3-Phosphonooxypyruvate. O-Phospho-L-serine + 2-Oxoglutarate <=> 3-Phosphonooxypyruvate + L-Glutamate (R04173, EC 2.6.1.52). Catalysed by phosphoserine aminotransferase: PFL1_05177.
- Chloroacetaldehyde <=> Chloroacetic acid. Chloroacetaldehyde + NAD+ + H2O <=> Chloroacetic acid + NADH + H+ (R05286, EC 1.2.1.3). Catalysed by aldehyde dehydrogenase (NAD+): PFL1_03322, PFL1_04827, PFL1_05937.
- trans-3-Chloro-2-propene-1-ol <=> trans-3-Chloroallyl aldehyde. trans-3-Chloro-2-propene-1-ol + NAD+ <=> trans-3-Chloroallyl aldehyde + NADH + H+ (R05233, EC 1.1.1.1). Catalysed by S-(hydroxymethyl)glutathione dehydrogenase / alcohol dehydrogenase: PFL1_06741; alcohol dehydrogenase, propanol-preferring: PFL1_03900, PFL1_06404.
- trans-3-Chloroallyl aldehyde <=> trans-3-Chloroacrylic acid. trans-3-Chloroallyl aldehyde + H2O <=> trans-3-Chloroacrylic acid + 2 H+ (R05237, EC 1.2.1.3). Catalysed by aldehyde dehydrogenase (NAD+): PFL1_03322, PFL1_04827, PFL1_05937.
- cis-3-Chloro-2-propene-1-ol <=> cis-3-Chloroallyl aldehyde. cis-3-Chloro-2-propene-1-ol + NAD+ <=> cis-3-Chloroallyl aldehyde + NADH + H+ (R05234, EC 1.1.1.1). Catalysed by S-(hydroxymethyl)glutathione dehydrogenase / alcohol dehydrogenase: PFL1_06741; alcohol dehydrogenase, propanol-preferring: PFL1_03900, PFL1_06404.
- cis-3-Chloroallyl aldehyde <=> cis-3-Chloroacrylic acid. cis-3-Chloroallyl aldehyde + H2O <=> cis-3-Chloroacrylic acid + 2 H+ (R05238, EC 1.2.1.3). Catalysed by aldehyde dehydrogenase (NAD+): PFL1_03322, PFL1_04827, PFL1_05937.
- 1-Hydroxy-2-naphthoate <=> Naphthalene-1,2-diol. 1-Hydroxy-2-naphthoate + NADH + H+ + Oxygen <=> Naphthalene-1,2-diol + CO2 + NAD+ + H2O (R05632, EC 1.14.13.1). Catalysed by salicylate hydroxylase: PFL1_03158.
- 3-Methylsalicylate <=> 2,3-Dihydroxytoluene. 3-Methylsalicylate + Oxygen + NADH + H+ <=> 2,3-Dihydroxytoluene + NAD+ + CO2 + H2O (R06915, EC 1.14.13.1). Catalysed by salicylate hydroxylase: PFL1_03158.
- 1-Hydroxymethylnaphthalene <=> 1-Naphthaldehyde. 1-Hydroxymethylnaphthalene + NAD+ <=> 1-Naphthaldehyde + NADH + H+ (R06917, EC 1.1.1.1). Catalysed by S-(hydroxymethyl)glutathione dehydrogenase / alcohol dehydrogenase: PFL1_06741; alcohol dehydrogenase, propanol-preferring: PFL1_03900, PFL1_06404.
- (2-Naphthyl)methanol <=> 2-Naphthaldehyde. (2-Naphthyl)methanol + NAD+ <=> 2-Naphthaldehyde + NADH + H+ (R06927, EC 1.1.1.1). Catalysed by S-(hydroxymethyl)glutathione dehydrogenase / alcohol dehydrogenase: PFL1_06741; alcohol dehydrogenase, propanol-preferring: PFL1_03900, PFL1_06404.
- 4-Hydroxymethylsalicylate <=> 4-Hydroxymethylcatechol. 4-Hydroxymethylsalicylate + Oxygen + NADH + H+ <=> 4-Hydroxymethylcatechol + NAD+ + H2O + CO2 (R06936, EC 1.14.13.1). Catalysed by salicylate hydroxylase: PFL1_03158.
- 4-Methylsalicylate <=> 4-Methylcatechol. 4-Methylsalicylate + Oxygen + NADH + H+ <=> 4-Methylcatechol + NAD+ + H2O + CO2 (R06939, EC 1.14.13.1). Catalysed by salicylate hydroxylase: PFL1_03158.
- 2-Phenylacetamide <=> Phenylacetic acid. 2-Phenylacetamide + H2O <=> Phenylacetic acid + Ammonia (R02540, EC 3.5.1.4). Catalysed by amidase: PFL1_02087, PFL1_02227, PFL1_05345, PFL1_05673.
- Benzamide <=> Benzoate. Benzamide + H2O <=> Benzoate + Ammonia (R05590, EC 3.5.1.4). Catalysed by amidase: PFL1_02087, PFL1_02227, PFL1_05345, PFL1_05673.
- L-Fuconate <=> 2-Dehydro-3-deoxy-L-fuconate. L-Fuconate <=> 2-Dehydro-3-deoxy-L-fuconate + H2O (R03688, EC 4.2.1.68). Catalysed by L-fuconate dehydratase: PFL1_00277.
- 1D-chiro-Inositol <=> 1-Keto-D-chiro-inositol. 1D-chiro-Inositol + NAD+ <=> 1-Keto-D-chiro-inositol + NADH + H+ (R09951, EC 1.1.1.369). Catalysed by myo-inositol 2-dehydrogenase / D-chiro-inositol 1-dehydrogenase: PFL1_02469.
- L-Rhamnose <=> L-Rhamnono-1,4-lactone. L-Rhamnose + NADP+ <=> L-Rhamnono-1,4-lactone + NADPH + H+ (R10788, EC 1.1.1.377, 1.1.1.378). Catalysed by L-rhamnose 1-dehydrogenase: PFL1_03743.
- L-Rhamnose <=> L-Rhamnono-1,4-lactone. L-Rhamnose + NAD+ <=> L-Rhamnono-1,4-lactone + NADH + H+ (R10995, EC 1.1.1.378). Catalysed by L-rhamnose 1-dehydrogenase: PFL1_03743.
- Guanidine <=> Carboxyguanidine. ATP + Guanidine + HCO3- <=> ADP + Orthophosphate + Carboxyguanidine (R13626, EC 6.3.4.26). Catalysed by urea/guanidine carboxylase: PFL1_01935.

## Other genes on the map
- PFL1_00073: hypothetical protein [K01796; EC 5.1.99.4]

## Modules complete in this genome
- Formaldehyde assimilation, xylulose monophosphate pathway (M00344)
- Pentose phosphate pathway (Pentose phosphate cycle) (M00004)
- Pentose phosphate pathway, oxidative phase, glucose-6P => ribulose-5P (M00006)
- Pentose phosphate pathway, non-oxidative phase, fructose-6P => ribose-5P (M00007)
- Assimilatory sulfate reduction, sulfate => H2S (M00176)
- Assimilatory nitrate reduction, nitrate => ammonia (M00531)
